One subsystem of Tepidimicrobiaceae_MAG_11_testmultiplegenomes (TheMEMOLab/SalmonMicrobialGenomeAtlas_SMGA), a genome-scale metabolic model of an organism or community that the file does not name: 4 reactions and 5 genes.
The model file names no subsystems; reactions are grouped by the subsystem or pathway that their identifiers have in BiGG, VMH, KEGG or MetaCyc, so a group may be only a fragment of its pathway.

reaction | equation | compartment | EC | gene rule | PMID
L histidine ammonia lyase urocanate forming | L-Histidine -> Ammonium + Urocanate | cytosol | 4.3.1.3 | Tepidimicrobiaceae_MAG_11__testmultiplegenomes.RAST.CDS.1808 | -
4 5 Dihydro 4 oxo 5 imidazolepropanoate hydro lyase | H+ + 4-Imidazolone-5-propanoate <-> H2O + Urocanate | cytosol | 4.2.1.49 | Tepidimicrobiaceae_MAG_11__testmultiplegenomes.RAST.CDS.1807 | -
5 Formiminotetrahydrofolate L glutamate N formiminotransferase | L-Glutamate + 5-Formiminotetrahydrofolate <-> 5,6,7,8-Tetrahydrofolate + N-Formimidoyl-L-glutamate | cytosol | 2.1.2.5 | (Tepidimicrobiaceae_MAG_11__testmultiplegenomes.RAST.CDS.1992 or Tepidimicrobiaceae_MAG_11__testmultiplegenomes.RAST.CDS.1438) or (Tepidimicrobiaceae_MAG_11__testmultiplegenomes.RAST.CDS.1992 or Tepidimicrobiaceae_MAG_11__testmultiplegenomes.RAST.CDS.1438) | -
4 imidazolone 5 propanoate amidohydrolase | H2O + H+ + 4-Imidazolone-5-propanoate -> N-Formimidoyl-L-glutamate | cytosol | 3.5.2.7 | Tepidimicrobiaceae_MAG_11__testmultiplegenomes.RAST.CDS.1439 | -

Genes: Tepidimicrobiaceae_MAG_11__testmultiplegenomes.RAST.CDS.1808, Tepidimicrobiaceae_MAG_11__testmultiplegenomes.RAST.CDS.1992, Tepidimicrobiaceae_MAG_11__testmultiplegenomes.RAST.CDS.1438, Tepidimicrobiaceae_MAG_11__testmultiplegenomes.RAST.CDS.1439, Tepidimicrobiaceae_MAG_11__testmultiplegenomes.RAST.CDS.1807

Subsystem: Histidine metabolism